Pathway: Novobiocin biosynthesis - Flavobacterium psychrophilum V3-5
KEGG pathway fpv00401
Organism: Flavobacterium psychrophilum V3-5 (Prokaryotes > Bacteria > Bacteroidota > Flavobacterium)
The steps and any description are KEGG's general ones. This genome's genes are matched to them by orthology.
Class: Metabolism > Biosynthesis of other secondary metabolites

Reactions
  L-Tyrosine <=> 3-(4-Hydroxyphenyl)pyruvate. L-Tyrosine + 2-Oxoglutarate <=> 3-(4-Hydroxyphenyl)pyruvate + L-Glutamate (R00734, EC 2.6.1.1, 2.6.1.9). Catalysed by aspartate aminotransferase: IA03_02020, IA03_08210; histidinol-phosphate aminotransferase: IA03_04500.
